Cell Envelope Biosynthesis in an organism or community that the file does not name
Subsystem of SRR9220747.asm1 (Gibbons-Lab/2021_microbiome_course_data), a genome-scale metabolic model of an organism or community that the file does not name. It holds 46 reactions and 24 genes.
The model file names no subsystems; reactions are grouped by the subsystem or pathway that their identifiers have in BiGG, VMH, KEGG or MetaCyc, so a group may be only a fragment of its pathway.

reaction | equation | compartment | EC | gene rule | PMID
D-alanine-D-alanine ligase (reversible) | 2 D-Alanine + ATP <=> ADP + D-Alanyl-D-alanine + H+ + Phosphate | cytosol | 6.3.2.4 | k141_23_246 | -
UDP-N-acetylmuramoyl-L-alanyl-D-glutamyl-meso-2,6-diaminopimeloyl-D-alanyl-D-alanine synthetase | D-Alanyl-D-alanine + ATP + UDP-N-acetylmuramoyl-L-alanyl-D-gamma-glutamyl-meso-2,6-diaminopimelate => ADP + H+ + Phosphate + UDP-N-acetylmuramoyl-L-alanyl-D-glutamyl-meso-2,6-diaminopimeloyl-D-alanyl-D-alanine | cytosol | 6.3.2.10 | k141_22_81 | -
Phospho-N-acetylmuramoyl-pentapeptide-transferase (meso-2,6-diaminopimelate) | Undecaprenyl phosphate + UDP-N-acetylmuramoyl-L-alanyl-D-glutamyl-meso-2,6-diaminopimeloyl-D-alanyl-D-alanine => Undecaprenyl-diphospho-N-acetylmuramoyl-L-alanyl-D-glutamyl-meso-2,6-diaminopimeloyl-D-alanyl-D-alanine + UMP | cytosol | 2.7.8.13 | k141_22_82 | -
UDP-N-acetylglucosamine-N-acetylmuramyl-(pentapeptide)pyrophosphoryl-undecaprenol N-acetylglucosamine transferase | UDP-N-acetyl-D-glucosamine + Undecaprenyl-diphospho-N-acetylmuramoyl-L-alanyl-D-glutamyl-meso-2,6-diaminopimeloyl-D-alanyl-D-alanine => H+ + Undecaprenyl-diphospho-N-acetylmuramoyl-(N-acetylglucosamine)-L-ala-D-glu-meso-2,6-diaminopimeloyl-D-ala-D-ala + UDP | cytosol | 2.4.1.227 | k141_22_85 | -
Fatty-acid-CoA thioesterase (decanoate) | Decanoyl-CoA (n-C10:0CoA) + H2O => CoA + Decanoate (n-C10:0) + H+ | cytosol | 3.1.2.2 | k141_4_57 | -
Fatty-acid-CoA thioesterase (octanoate) | H2O + Octanoyl-CoA (n-C8:0CoA) => CoA + H+ + Octanoate (n-C8:0) | cytosol | - | k141_4_57 | -
Acyl-[acyl-carrier-protein] synthetase  (n-C8:0) | Acyl carrier protein + ATP + Octanoate (n-C8:0) => AMP + Octanoyl-ACP (n-C8:0ACP) + Diphosphate | cytosol | 6.2.1. | k141_16_98 | -
Fatty-acyl-ACP hydrolase | H2O + Octanoyl-ACP (n-C8:0ACP) => Acyl carrier protein + H+ + Octanoate (n-C8:0) | cytosol | 3.1.2.21 | - | -
Acyl-[acyl-carrier-protein] synthetase  (n-C14:1) | Acyl carrier protein + ATP + Tetradecenoate (n-C14:1) => AMP + Diphosphate + Cis-tetradec-7-enoyl-[acyl-carrier protein] (n-C14:1) | cytosol | 6.2.1.20 | k141_16_98 | -
Fatty-acyl-ACP hydrolase | H2O + Cis-tetradec-7-enoyl-[acyl-carrier protein] (n-C14:1) => Acyl carrier protein + H+ + Tetradecenoate (n-C14:1) | cytosol | 3.1.2.14 | k141_23_316 | -
Acyl-[acyl-carrier-protein] synthetase  (n-C16:1) | Acyl carrier protein + ATP + Hexadecenoate (n-C16:1) => AMP + Cis-hexadec-9-enoyl-[acyl-carrier protein] (n-C16:1) + Diphosphate | cytosol | - | k141_16_98 | -
Fatty-acyl-ACP hydrolase | H2O + Cis-hexadec-9-enoyl-[acyl-carrier protein] (n-C16:1) => Acyl carrier protein + H+ + Hexadecenoate (n-C16:1) | cytosol | 3.1.2.14 | k141_23_316 | -
Acyl-[acyl-carrier-protein] synthetase  (n-C12:0) | Acyl carrier protein + ATP + Dodecanoate (n-C12:0) => AMP + Dodecanoyl-ACP (n-C12:0ACP) + Diphosphate | cytosol | 6.2.1. | k141_16_98 | -
Fatty-acyl-ACP hydrolase | Dodecanoyl-ACP (n-C12:0ACP) + H2O => Acyl carrier protein + Dodecanoate (n-C12:0) + H+ | cytosol | 3.1.2.21 | k141_23_316 | -
Fatty-acid-CoA ligase (dodecanoate transport via vectoral Co-A coupling) | ATP [cytosol] + CoA [cytosol] + Dodecanoate (n-C12:0) [periplasm] + H+ [periplasm] => AMP [cytosol] + Dodecanoyl-CoA (n-C12:0CoA) [cytosol] + H+ [cytosol] + Diphosphate [cytosol] | several | - | k141_33_293 or k141_33_479 | -
Fatty-acid-CoA thioesterase (dodecanoate) | Dodecanoyl-CoA (n-C12:0CoA) + H2O => CoA + Dodecanoate (n-C12:0) + H+ | cytosol | 3.1.2.2 | k141_4_57 | -
Fatty-acid-CoA ligase (tetradecanoate transport via vectoral Co-A coupling) | ATP [cytosol] + CoA [cytosol] + H+ [periplasm] + Tetradecanoate (n-C14:0) [periplasm] => AMP [cytosol] + H+ [cytosol] + Diphosphate [cytosol] + Tetradecanoyl-CoA (n-C14:0CoA) [cytosol] | several | - | k141_33_293 or k141_33_479 | -
Fatty-acid-CoA thioesterase (tetradecanoate) | H2O + Tetradecanoyl-CoA (n-C14:0CoA) => CoA + H+ + Tetradecanoate (n-C14:0) | cytosol | 3.1.2.2 | k141_4_57 | -
Fatty-acid-CoA ligase (tetradecenoate transport via vectoral Co-A coupling) | ATP [cytosol] + CoA [cytosol] + H+ [periplasm] + Tetradecenoate (n-C14:1) [periplasm] => AMP [cytosol] + H+ [cytosol] + Diphosphate [cytosol] + Tetradecenoyl-CoA (n-C14:1CoA) [cytosol] | several | - | k141_33_293 or k141_33_479 | -
Fatty-acid-CoA thioesterase (tetradecenoate) | H2O + Tetradecenoyl-CoA (n-C14:1CoA) => CoA + H+ + Tetradecenoate (n-C14:1) | cytosol | - | k141_4_57 | -
Fatty-acid-CoA ligase (hexadecanoate transport via vectoral Co-A coupling) | ATP [cytosol] + CoA [cytosol] + H+ [periplasm] + Hexadecanoate (n-C16:0) [periplasm] => AMP [cytosol] + H+ [cytosol] + Palmitoyl-CoA (n-C16:0CoA) [cytosol] + Diphosphate [cytosol] | several | - | k141_33_293 or k141_33_479 | -
Fatty-acid-CoA thioesterase (hexadecanoate) | H2O + Palmitoyl-CoA (n-C16:0CoA) => CoA + H+ + Hexadecanoate (n-C16:0) | cytosol | 3.1.2.2, 3.1.2.22 | k141_4_57 | -
Fatty-acid-CoA ligase (hexadecenoate transport via vectoral Co-A coupling) | ATP [cytosol] + CoA [cytosol] + H+ [periplasm] + Hexadecenoate (n-C16:1) [periplasm] => AMP [cytosol] + H+ [cytosol] + Hexadecenoyl-CoA (n-C16:1CoA) [cytosol] + Diphosphate [cytosol] | several | - | k141_33_293 or k141_33_479 | -
Fatty-acid-CoA thioesterase (hexadecenoate) | H2O + Hexadecenoyl-CoA (n-C16:1CoA) => CoA + H+ + Hexadecenoate (n-C16:1) | cytosol | - | k141_4_57 | -
Fatty-acid-CoA ligase (octadecanoate transport via vectoral Co-A coupling) | ATP [cytosol] + CoA [cytosol] + H+ [periplasm] + Octadecanoate (n-C18:0) [periplasm] => AMP [cytosol] + H+ [cytosol] + Diphosphate [cytosol] + Stearoyl-CoA (n-C18:0CoA) [cytosol] | several | - | k141_33_293 or k141_33_479 | -
Fatty-acid-CoA thioesterase (octadecanoate) | H2O + Stearoyl-CoA (n-C18:0CoA) => CoA + H+ + Octadecanoate (n-C18:0) | cytosol | 3.1.2.2 | k141_4_57 | -
Fatty-acid-CoA ligase (octadecenoate transport via vectoral Co-A coupling) | ATP [cytosol] + CoA [cytosol] + H+ [periplasm] + Octadecenoate (n-C18:1) [periplasm] => AMP [cytosol] + H+ [cytosol] + Octadecenoyl-CoA (n-C18:1CoA) [cytosol] + Diphosphate [cytosol] | several | - | k141_33_293 or k141_33_479 | -
Fatty-acid-CoA thioesterase (octadecenoate) | H2O + Octadecenoyl-CoA (n-C18:1CoA) => CoA + H+ + Octadecenoate (n-C18:1) | cytosol | - | k141_4_57 | -
Fatty-acid-CoA ligase (hexanoate transport via vectoral Co-A coupling) | ATP [cytosol] + CoA [cytosol] + H+ [periplasm] + Hexanoate (n-C6:0) [periplasm] => AMP [cytosol] + H+ [cytosol] + Hexanoyl-CoA (n-C6:0CoA) [cytosol] + Diphosphate [cytosol] | several | - | k141_33_293 or k141_33_479 | -
Fatty-acid-CoA thioesterase (hexanoate) | H2O + Hexanoyl-CoA (n-C6:0CoA) => CoA + H+ + Hexanoate (n-C6:0) | cytosol | - | k141_4_57 | -
Glucosamine-1-phosphate N-acetyltransferase | Acetyl-CoA + D-Glucosamine 1-phosphate => N-Acetyl-D-glucosamine 1-phosphate + CoA + H+ | cytosol | 2.3.1.157, 2.3.1.4 | k141_33_363 | -
UDP-N-acetylglucosamine diphosphorylase | N-Acetyl-D-glucosamine 1-phosphate + H+ + UTP => Diphosphate + UDP-N-acetyl-D-glucosamine | cytosol | 2.7.7.23 | k141_33_363 | -
UDP-N-acetylglucosamine 1-carboxyvinyltransferase | Phosphoenolpyruvate + UDP-N-acetyl-D-glucosamine => Phosphate + UDP-N-acetyl-3-O-(1-carboxyvinyl)-D-glucosamine | cytosol | 2.5.1.7 | k141_23_243 | -
UDP-N-acetylenolpyruvoylglucosamine reductase | H+ + NADPH + UDP-N-acetyl-3-O-(1-carboxyvinyl)-D-glucosamine => NADP+ + UDP-N-acetylmuramate | cytosol | 1.3.1.98 | k141_23_354 | -
UDP-N-acetylmuramoyl-L-alanine synthetase | L-Alanine + ATP + UDP-N-acetylmuramate => ADP + H+ + Phosphate + UDP-N-acetylmuramoyl-L-alanine | cytosol | 6.3.2.8 | k141_22_86 or k141_23_170 | -
UDP-N-acetylmuramoyl-L-alanyl-D-glutamate synthetase | ATP + D-Glutamate + UDP-N-acetylmuramoyl-L-alanine => ADP + H+ + Phosphate + UDP-N-acetylmuramoyl-L-alanyl-D-glutamate | cytosol | 6.3.2.9 | k141_22_83 | -
UDP-N-acetylmuramoyl-L-alanyl-D-glutamyl-meso-2,6-diaminopimelate synthetase | Meso-2,6-Diaminoheptanedioate + ATP + UDP-N-acetylmuramoyl-L-alanyl-D-glutamate => ADP + H+ + Phosphate + UDP-N-acetylmuramoyl-L-alanyl-D-gamma-glutamyl-meso-2,6-diaminopimelate | cytosol | 6.3.2.13 | k141_22_100 or k141_22_81 or k141_22_83 | -
UTP-glucose-1-phosphate uridylyltransferase (irreversible) | D-Glucose 1-phosphate + H+ + UTP => Diphosphate + UDPglucose | cytosol | 2.7.7.64, 2.7.7.9 | k141_16_14 or k141_33_440 | -
Glutamine-fructose-6-phosphate transaminase | D-Fructose 6-phosphate + L-Glutamine => D-Glucosamine 6-phosphate + L-Glutamate | cytosol | 2.6.1.16 | k141_4_5 | -
Phosphoglucosamine mutase | D-Glucosamine 1-phosphate <=> D-Glucosamine 6-phosphate | cytosol | 5.4.2.10 | k141_9_3 | -
Glutamate racemase | D-Glutamate <=> L-Glutamate | cytosol | 5.1.1.3 | k141_22_3 | -
Myo-inositol 1-phosphatase | H2O + 1D-myo-Inositol 1-phosphate => Myo-Inositol + Phosphate | cytosol | 3.1.3.25 | k141_33_89 | -
Undecaprenyl-diphosphatase | H2O + Undecaprenyl diphosphate => H+ + Phosphate + Undecaprenyl phosphate | cytosol | - | k141_33_426 | -
Undecaprenyl-diphosphatase (periplasm) | H2O + Undecaprenyl diphosphate => H+ + Phosphate + Undecaprenyl phosphate | extracellular space | - | k141_33_426 | -
GDP-mannose phyrophosphatase | GDP-D-mannose + H2O => GMP + 2 H+ + D-Mannose 1-phosphate | cytosol | 3.6.1.-, 3.6.1.21 | - | -
Mannose-1-phosphate guanylyltransferase (GDP) | GDP + H+ + D-Mannose 1-phosphate => GDP-D-mannose + Phosphate | cytosol | 2.7.7.22 | k141_16_14 or k141_33_285 | -